Cardiolipin Biosynthesis CL(12:0/i-18:0/i-19:0/24:0) (SMP0269052)

Organism: Mus musculus
Category: Metabolite Pathway / Metabolic

Description:
Cardiolipin (CL) is an important component of the inner mitochondrial membrane where it constitutes about 20% of the total lipid composition. It is essential for the optimal function of numerous enzymes that are involved in mitochondrial energy metabolism (Wikipedia). Cardiolipin biosynthesis occurs mainly in the mitochondria, but there also exists an alternative synthesis route for CDP-diacylglycerol that takes place in the endoplasmic reticulum. This second route may supplement this pathway. All membrane-localized enzymes are coloured dark green in the image. First, dihydroxyacetone phosphate (or glycerone phosphate) from glycolysis is used by the cytosolic enzyme glycerol-3-phosphate dehydrogenase [NAD(+)] to synthesize sn-glycerol 3-phosphate. Second, the mitochondrial outer membrane enzyme glycerol-3-phosphate acyltransferase esterifies an acyl-group to the sn-1 position of sn-glycerol 3-phosphate to form 1-acyl-sn-glycerol 3-phosphate (lysophosphatidic acid or LPA). Third, the enzyme 1-acyl-sn-glycerol-3-phosphate acyltransferase converts LPA into phosphatidic acid (PA or 1,2-diacyl-sn-glycerol 3-phosphate) by esterifying an acyl-group to the sn-2 position of the glycerol backbone. PA is then transferred to the inner mitochondrial membrane to continue cardiolipin synthesis. Fourth, magnesium-dependent phosphatidate cytidylyltransferase catalyzes the conversion of PA into CDP-diacylglycerol. Fifth, CDP-diacylglycerol--glycerol-3-phosphate 3-phosphatidyltransferase synthesizes phosphatidylglycerophosphate (PGP). Sixth, phosphatidylglycerophosphatase and protein-tyrosine phosphatase dephosphorylates PGP to form phosphatidylglycerol (PG). Last, cardiolipin synthase catalyzes the synthesis of cardiolipin by transferring a phosphatidyl group from a second CDP-diacylglycerol to PG. It requires a divalent metal cation cofactor.

References:
PMID 3027100, PMID 3755721, PMID 3015943, PMID 1721057, PMID 16682971, PMID 16141072